Folate metabolism in Homo sapiens
Subsystem of blankName (saracardoso/Metabolic_Models), a genome-scale metabolic model of Homo sapiens. It holds 62 reactions and 18 genes.

1. MAR03925, EC 1.5.1.34
   dihydrobiopterin + H+ + NADH <=> NAD+ + tetrahydrobiopterin  (cytosol)
   Genes: QDPR
   Evidence: PMID 7317032

2. MAR04654, EC 1.5.1.3
   folate + NADH <=> dihydrofolate + NAD+  (cytosol)
   Genes: DHFR2 or DHFR
   Evidence: PMID 15153070, 1631094, 6882460

3. MAR04332, EC 1.5.1.3
   dihydrofolate + H+ + NADH => NAD+ + THF  (cytosol)
   Genes: DHFR2 or DHFR
   Evidence: PMID 15153070, 1631094, 6882460 Closed in the default model.

4. MAR03972
   formaldehyde + THF => 5,10-methylene-THF + H2O  (cytosol) Closed in the default model.

5. MAR04446, EC 1.5.1.20
   5,10-methylene-THF + 2 H+ + NADPH => 5-methyl-THF + NADP+  (cytosol)
   Genes: MTHFR
   Evidence: PMID 7920641 Closed in the default model.

6. MAR04448, EC 1.5.1.20
   5,10-methylene-THF + 2 H+ + NADH => 5-methyl-THF + NAD+  (cytosol)
   Genes: MTHFR
   Evidence: PMID 1119805, 2383427 Closed in the default model.

7. MAR04338, EC 3.5.4.9, 6.3.4.3
   ATP + formate + THF => 10-formyl-THF + ADP + Pi  (cytosol)
   Genes: MTHFD1
   Evidence: PMID 12024029, 16171773, 3053686 Closed in the default model.

8. MAR04336, EC 1.5.1.6
   10-formyl-THF + H2O + NADP+ => CO2 + H+ + NADPH + THF  (cytosol)
   Genes: ALDH1L2 or ALDH1L1
   Evidence: PMID 10204077, 12065246, 2733692, 3196754 Closed in the default model.

9. MAR08108, EC 6.3.2.17
   4 ATP + 4 glutamate + THF => 4 ADP + 4 H+ + pentaglutamyl-folate(THF) + 4 Pi  (cytosol)
   Genes: FPGS

10. MAR08109, EC 6.3.2.17
   ATP + glutamate + pentaglutamyl-folate(THF) => ADP + H+ + hexaglutamyl-folate(THF) + Pi  (cytosol)
   Genes: FPGS

11. MAR08110, EC 6.3.2.17
   ATP + glutamate + hexaglutamyl-folate(THF) => ADP + H+ + heptaglutamyl-folate(THF) + Pi  (cytosol)
   Genes: FPGS

12. MAR04503, EC 3.5.4.9
   10-formyl-THF + H+ <=> 5,10-methenyl-THF + H2O  (cytosol)
   Genes: MTHFD1
   Evidence: PMID 12937168, 16171773, 3053686

13. MAR03929, EC 4.3.1.4
   5,10-methenyl-THF + NH3 => 5-formiminotetrahydrofolate + H+  (cytosol)
   Genes: FTCD
   Evidence: PMID 10673422, 10773664, 14697341, 15272307, 7050870 Closed in the default model.

14. MAR04442, EC 1.5.1.5
   5,10-methenyl-THF + NADPH => 5,10-methylene-THF + NADP+  (cytosol)
   Genes: MTHFD1
   Evidence: PMID 12937168, 14597174, 15033905, 16171773, 23838, 3053686, 8218174 Closed in the default model.

15. MAR08144, EC 1.5.1.5
   5,10-methenyl-THF + NADH => 5,10-methylene-THF + NAD+  (cytosol)
   Genes: MTHFD1 Closed in the default model.

16. MAR07908, EC 6.3.2.17
   10-formyl-THF + 4 ATP + 4 glutamate => 10-formyl-THF-glu(5) + 4 ADP + 4 H+ + 4 Pi  (cytosol)
   Genes: FPGS

17. MAR07910, EC 6.3.2.17
   10-formyl-THF-glu(5) + ATP + glutamate => 10-formyl-THF-glu(6) + ADP + H+ + Pi  (cytosol)
   Genes: FPGS

18. MAR07912, EC 6.3.2.17
   10-formyl-THF-glu(6) + ATP + glutamate => 10-formyl-THF-glu(7) + ADP + H+ + Pi  (cytosol)
   Genes: FPGS

19. MAR04333, EC 1.5.1.3
   dihydrofolate + H+ + NADPH => NADP+ + THF  (cytosol)
   Genes: DHFR2 or DHFR
   Evidence: PMID 15153070, 16171773, 1631094, 6882460, 962851 Closed in the default model.

20. MAR08105, EC 6.3.2.17
   4 ATP + dihydrofolate + 4 glutamate => 4 ADP + 4 H+ + pentaglutamyl-folate(DHF) + 4 Pi  (cytosol)
   Genes: FPGS

21. MAR08106, EC 6.3.2.17
   ATP + glutamate + pentaglutamyl-folate(DHF) => ADP + H+ + hexaglutamyl-folate(DHF) + Pi  (cytosol)
   Genes: FPGS

22. MAR08107, EC 6.3.2.17
   ATP + glutamate + hexaglutamyl-folate(DHF) => ADP + H+ + heptaglutamyl-folate(DHF) + Pi  (cytosol)
   Genes: FPGS

23. MAR04655, EC 1.5.1.3
   folate + NADPH => dihydrofolate + NADP+  (cytosol)
   Genes: DHFR2 or DHFR
   Evidence: PMID 15153070, 16171773, 1631094, 4396284, 6882460, 962851 Closed in the default model.

24. MAR04656, EC 1.5.1.3
   folate + NADPH => dihydrofolate + NADP+  (mitochondria)
   Genes: DHFR2 or DHFR
   Evidence: PMID 15153070, 16171773, 1631094, 4396284, 6882460, 962851 Closed in the default model.

25. MAR04335, EC 1.5.1.3
   dihydrofolate + H+ + NADPH <=> NADP+ + THF  (mitochondria)
   Genes: DHFR2 or DHFR
   Evidence: PMID 15153070, 16171773, 1631094, 6882460, 962851

26. MAR03923, EC 1.8.1.4, 2.1.2.10
   glycine + NAD+ + THF => 5,10-methylene-THF + CO2 + H+ + NADH + NH3  (mitochondria)
   Genes: DLD and GCSH and AMT and GLDC
   Evidence: PMID 7916605 Closed in the default model.

27. MAR04340, EC 3.5.4.9, 6.3.4.3
   ATP + formate + THF => 10-formyl-THF + ADP + Pi  (mitochondria)
   Genes: MTHFD2 or MTHFD1L or MTHFD2L
   Evidence: PMID 12024029, 16171773, 3053686

28. MAR04505, EC 3.5.4.9
   10-formyl-THF + H+ => 5,10-methenyl-THF + H2O  (mitochondria)
   Genes: MTHFD2 or MTHFD1L or MTHFD2L
   Evidence: PMID 12937168, 16171773, 3053686 Closed in the default model.

29. MAR04440, EC 1.5.1.15
   5,10-methenyl-THF + NADH => 5,10-methylene-THF + NAD+  (mitochondria)
   Genes: MTHFD2 or MTHFD2L
   Evidence: PMID 12024029, 1392622, 16171773, 3258307, 8218174 Closed in the default model.

30. MAR04444, EC 1.5.1.5
   5,10-methenyl-THF + NADPH => 5,10-methylene-THF + NADP+  (mitochondria)
   Genes: MTHFD2 or MTHFD1 or MTHFD1L
   Evidence: PMID 12937168, 14597174, 15033905, 16171773, 23838, 3053686, 8218174 Closed in the default model.

31. MAR04665, EC 2.1.2.10
   5,10-methenyl-THF + H2O => 5-formyl-THF + H+  (mitochondria)
   Genes: DLD and GCSH and AMT and GLDC
   Evidence: PMID 7916605

32. MAR04666, EC 6.3.3.2
   5-formyl-THF + ATP => 5,10-methenyl-THF + ADP + Pi  (mitochondria)
   Genes: MTHFS
   Evidence: PMID 12207015, 12764149, 8522195

33. MAR07909, EC 6.3.2.17
   10-formyl-THF + 4 ATP + 4 glutamate => 10-formyl-THF-glu(5) + 4 ADP + 4 H+ + 4 Pi  (mitochondria)
   Genes: FPGS

34. MAR07911, EC 6.3.2.17
   10-formyl-THF-glu(5) + ATP + glutamate => 10-formyl-THF-glu(6) + ADP + H+ + Pi  (mitochondria)
   Genes: FPGS

35. MAR07913, EC 6.3.2.17
   10-formyl-THF-glu(6) + ATP + glutamate => 10-formyl-THF-glu(7) + ADP + H+ + Pi  (mitochondria)
   Genes: FPGS

36. MAR08115, EC 6.3.2.17
   4 ATP + 4 glutamate + THF => 4 ADP + 4 H+ + pentaglutamyl-folate(THF) + 4 Pi  (mitochondria)
   Genes: FPGS

37. MAR08116, EC 6.3.2.17
   ATP + glutamate + pentaglutamyl-folate(THF) => ADP + H+ + hexaglutamyl-folate(THF) + Pi  (mitochondria)
   Genes: FPGS

38. MAR08117, EC 6.3.2.17
   ATP + glutamate + hexaglutamyl-folate(THF) => ADP + H+ + heptaglutamyl-folate(THF) + Pi  (mitochondria)
   Genes: FPGS

39. MAR08112, EC 6.3.2.17
   4 ATP + dihydrofolate + 4 glutamate => 4 ADP + 4 H+ + pentaglutamyl-folate(DHF) + 4 Pi  (mitochondria)
   Genes: FPGS

40. MAR08113, EC 6.3.2.17
   ATP + glutamate + pentaglutamyl-folate(DHF) => ADP + H+ + hexaglutamyl-folate(DHF) + Pi  (mitochondria)
   Genes: FPGS

41. MAR08114, EC 6.3.2.17
   ATP + glutamate + hexaglutamyl-folate(DHF) => ADP + H+ + heptaglutamyl-folate(DHF) + Pi  (mitochondria)
   Genes: FPGS

42. MAR09726, EC 2.1.2.5
   5-formyl-THF + glutamate => H+ + THF + N-formyl-L-glutamate  (cytosol)
   Genes: FTCD Closed in the default model.

43. MAR07922, EC 3.4.19.9
   10-formyl-THF-glu(7) + H2O => 10-formyl-THF-glu(6) + glutamate  (extracellular)
   Genes: GGH Closed in the default model.

44. MAR07921, EC 3.4.19.9
   10-formyl-THF-glu(6) + H2O => 10-formyl-THF-glu(5) + glutamate  (extracellular)
   Genes: GGH Closed in the default model.

45. MAR07920, EC 3.4.19.9
   10-formyl-THF-glu(5) + 4 H2O => 10-formyl-THF + 4 glutamate  (extracellular)
   Genes: GGH Closed in the default model.

46. MAR07925, EC 3.4.19.9
   10-formyl-THF-glu(7) + H2O => 10-formyl-THF-glu(6) + glutamate  (lysosome)
   Genes: GGH

47. MAR07919, EC 3.4.19.9
   10-formyl-THF-glu(6) + H2O => 10-formyl-THF-glu(5) + glutamate  (lysosome)
   Genes: GGH

48. MAR07916, EC 3.4.19.9
   10-formyl-THF-glu(5) + 4 H2O => 10-formyl-THF + 4 glutamate  (lysosome)
   Genes: GGH

49. MAR08139, EC 3.4.19.9
   H2O + heptaglutamyl-folate(DHF) => glutamate + hexaglutamyl-folate(DHF)  (extracellular)
   Genes: GGH

50. MAR08135, EC 3.4.19.9
   H2O + hexaglutamyl-folate(DHF) => glutamate + pentaglutamyl-folate(DHF)  (extracellular)
   Genes: GGH Closed in the default model.

51. MAR08129, EC 3.4.19.9
   4 H2O + pentaglutamyl-folate(DHF) => dihydrofolate + 4 glutamate  (extracellular)
   Genes: GGH

52. MAR08140, EC 3.4.19.9
   H2O + heptaglutamyl-folate(DHF) => glutamate + hexaglutamyl-folate(DHF)  (lysosome)
   Genes: GGH

53. MAR08136, EC 3.4.19.9
   H2O + hexaglutamyl-folate(DHF) => glutamate + pentaglutamyl-folate(DHF)  (lysosome)
   Genes: GGH

54. MAR08130, EC 3.4.19.9
   4 H2O + pentaglutamyl-folate(DHF) => dihydrofolate + 4 glutamate  (lysosome)
   Genes: GGH

55. MAR08141, EC 3.4.19.9
   H2O + heptaglutamyl-folate(THF) => glutamate + hexaglutamyl-folate(THF)  (extracellular)
   Genes: GGH Closed in the default model.

56. MAR08137, EC 3.4.19.9
   H2O + hexaglutamyl-folate(THF) => glutamate + pentaglutamyl-folate(THF)  (extracellular)
   Genes: GGH Closed in the default model.

57. MAR08132, EC 3.4.19.9
   4 H2O + pentaglutamyl-folate(THF) => 4 glutamate + THF  (extracellular)
   Genes: GGH Closed in the default model.

58. MAR08142, EC 3.4.19.9
   H2O + heptaglutamyl-folate(THF) => glutamate + hexaglutamyl-folate(THF)  (lysosome)
   Genes: GGH

59. MAR08138, EC 3.4.19.9
   H2O + hexaglutamyl-folate(THF) => glutamate + pentaglutamyl-folate(THF)  (lysosome)
   Genes: GGH

60. MAR08133, EC 3.4.19.9
   4 H2O + pentaglutamyl-folate(THF) => 4 glutamate + THF  (lysosome)
   Genes: GGH

61. MAR08143, EC 6.3.3.2
   5-formyl-THF + ATP => 5,10-methenyl-THF + ADP + Pi  (cytosol)
   Genes: MTHFS

62. MAR08758, EC 1.5.1.6
   formate + NAD+ => CO2 + NADH  (cytosol)
   Genes: ALDH1L2 or ALDH1L1 Closed in the default model.

Genes: DLD, GCSH, AMT, GLDC, QDPR, FTCD, DHFR2, DHFR, ALDH1L2, ALDH1L1, MTHFD1, MTHFD2, MTHFD1L, MTHFD2L, MTHFR, MTHFS, FPGS, GGH